# Cardiolipin Biosynthesis CL(14:0/i-17:0/21:0/i-24:0) (SMP0634781)

Organism: Rattus norvegicus
Category: Metabolite Pathway / Metabolic
Propagated by homology from SMP0203876

## Summary
Cardiolipin (CL) is an important component of the inner mitochondrial membrane where it constitutes about 20% of the total lipid composition. It is essential for the optimal function of numerous enzymes that are involved in mitochondrial energy metabolism (Wikipedia). Cardiolipin biosynthesis occurs mainly in the mitochondria, but there also exists an alternative synthesis route for CDP-diacylglycerol that takes place in the endoplasmic reticulum. This second route may supplement this pathway. All membrane-localized enzymes are coloured dark green in the image. First, dihydroxyacetone phosphate (or glycerone phosphate) from glycolysis is used by the cytosolic enzyme glycerol-3-phosphate dehydrogenase [NAD(+)] to synthesize sn-glycerol 3-phosphate. Second, the mitochondrial outer membrane enzyme glycerol-3-phosphate acyltransferase esterifies an acyl-group to the sn-1 position of sn-glycerol 3-phosphate to form 1-acyl-sn-glycerol 3-phosphate (lysophosphatidic acid or LPA). Third, the enzyme 1-acyl-sn-glycerol-3-phosphate acyltransferase converts LPA into phosphatidic acid (PA or 1,2-diacyl-sn-glycerol 3-phosphate) by esterifying an acyl-group to the sn-2 position of the glycerol backbone. PA is then transferred to the inner mitochondrial membrane to continue cardiolipin synthesis. Fourth, magnesium-dependent phosphatidate cytidylyltransferase catalyzes the conversion of PA into CDP-diacylglycerol. Fifth, CDP-diacylglycerol--glycerol-3-phosphate 3-phosphatidyltransferase synthesizes phosphatidylglycerophosphate (PGP). Sixth, phosphatidylglycerophosphatase and protein-tyrosine phosphatase dephosphorylates PGP to form phosphatidylglycerol (PG). Last, cardiolipin synthase catalyzes the synthesis of cardiolipin by transferring a phosphatidyl group from a second CDP-diacylglycerol to PG. It requires a divalent metal cation cofactor.

## References
PMID 15057822, PMID 22673903, PMID 15489334, PMID 15632090